Toluene degradation in Salmonella enterica subsp. enterica serovar Javiana str. CFSAN001992
Subsystem of Path2Models BMID000000142227, a genome-scale metabolic model of Salmonella enterica subsp. enterica serovar Javiana str. CFSAN001992. It holds 3 reactions and 2 genes.
The model assigns no subsystems; reactions are grouped by the KEGG pathway of their KEGG reaction, so a group may be only a fragment of its pathway. Arrows are two-way because the pipeline did not curate directions.

1. dienelactone hydrolase (MNXR58015_i), EC 3.1.1.45
   H2O + 3-Chloro-2-methyldienelactone <-> H(+) + 3-chloro-2-methyl-maleylacetate  (intracellular)
   Genes: CFSAN001992_13845

2. dienelactone hydrolase (MNXR10797_i), EC 3.1.1.-, 3.1.1.45
   H2O + 2-chloro-5-methyl-dienelactone <-> H(+) + 2-chloro-5-methyl-maleylacetate  (intracellular)
   Genes: CFSAN001992_13845

3. Toluene,NADPH:oxogen oxidoreductase (3-hydroxylating) (MNXR15357_i), EC 1.14.13.-
   H2O + 3-phenylphenol + NADP(+) <-> H(+) + dioxygen + NADPH + toluene  (intracellular)
   Genes: CFSAN001992_07655